1-Acyl-sn-glycero-3-phosphoglycerol (N-C14:0) metabolism (SMP0688210)

Organism: Neisseria meningitidis Z2491
Category: Metabolite Pathway / Metabolic
Propagated by homology from SMP0653495

Description:
The metabolism of 1-Acyl-sn-glycero-3-phosphoethanolamine compounds represents a tightly coordinated sequence of biosynthetic and degradative processes that connect lipid metabolism with central carbon pathways such as glycolysis. The pathway typically begins with the formation of glycerol 3-phosphate, generated through the NADPH-dependent reduction of dihydroxyacetone phosphate (DHAP) by glycerol-3-phosphate dehydrogenase, linking the lipid pathway to glycolytic intermediates. This glycerol 3-phosphate then serves as a foundational scaffold for phospholipid biosynthesis. In the first acylation step, glycerol-3-phosphate acyltransferase transfers an acyl group from a corresponding acyl-CoA (such as lauroyl-, myristoyl-, or palmitoyl-CoA) to the sn-1 position, producing a lysophosphatidic acid (LysoPA) species. A second acyl chain, typically unsaturated, is added at the sn-2 position by 1-acylglycerol-3-phosphate O-acyltransferase, forming a fully acylated phosphatidic acid (PA). This PA is then activated by CDP-diglyceride synthetase using cytidine triphosphate (CTP) to yield CDP-diacylglycerol (CDP-DG), a key intermediate in the biosynthesis of phospholipids. Through the action of phosphatidylserine synthase, L-serine is incorporated to form phosphatidylserine (PS), which is subsequently decarboxylated by phosphatidylserine decarboxylase to produce phosphatidylethanolamine (PE). This PE can then undergo N-acylation of its ethanolamine headgroup, catalyzed by phospholipase A1, which transfers an additional acyl group (often saturated) from an acyl-CoA to form 1-Acyl-sn-glycero-3-phosphoethanolamine (N-acyl-PE). At this point, the N-acyl-PE molecule may function as a membrane-associated signaling or structural lipid. However, it can also be routed back into central metabolism. Glycerophosphoryl diester phosphodiesterase hydrolyzes the compound to yield 1-acyl-sn-glycerol 3-phosphate, ethanolamine, and a proton. The liberated ethanolamine is further catabolized by ethanolamine ammonia-lyase, which converts it into acetaldehyde and ammonia. Acetaldehyde is then oxidized by acetaldehyde dehydrogenase in the presence of NAD⁺ and Coenzyme A to form acetyl-CoA, a core metabolic intermediate that feeds directly into the TCA cycle or glycolysis via the acetyl-CoA.